One subsystem of Rhodopseudomonas palustris CGA009 (ModelSEED/ProjectNotebooks), a genome-scale metabolic model of Rhodopseudomonas palustris CGA009: 3 reactions and 4 genes.
The model file names no subsystems; reactions are grouped by the subsystem or pathway that their identifiers have in BiGG, VMH, KEGG or MetaCyc, so a group may be only a fragment of its pathway.

1. Glycerol:NAD+ oxidoreductase, EC 1.1.1.-, 1.1.1.1, 1.1.1.21
   Glycerol + NAD <=> NADH + H+ + D-Glyceraldehyde  (cytosol)
   Genes: peg_1200

2. D-Glyceraldehyde:NAD+ oxidoreductase, EC 1.2.1.3
   NAD + H2O + D-Glyceraldehyde <=> NADH + Glycerate + 2 H+  (cytosol)
   Genes: peg_1201 or peg_1677

3. ATP:glycerol 3-phosphotransferase, EC 2.7.1.30
   ATP + Glycerol <=> Glycerol-3-phosphate + ADP  (cytosol)
   Genes: peg_3686

Subsystem: Glycerolipid metabolism